2014_05_05_dde_model (marichards/methanococcus): Arginine and proline metabolism
Organism: Methanococcus maripaludis S2
10 reactions and 7 genes.
The model file names no subsystems; reactions are grouped by the subsystem or pathway that their identifiers have in BiGG, VMH, KEGG or MetaCyc, so a group may be only a fragment of its pathway.

1. N2-Acetyl-L-ornithine:2-oxoglutarate aminotransferase (rxn01637_c0), EC 2.6.1.11
   2-Oxoglutarate + N-Acetylornithine ⇌ L-Glutamate + 2-Acetamido-5-oxopentanoate  (cytosol)
   Genes: fig|267377.1.peg.1101

2. Acetyl-CoA:L-glutamate N-acetyltransferase (rxn00192_c0), EC 2.3.1.1
   Acetyl-CoA + L-Glutamate → H + CoA + N-Acetyl-L-glutamate  (cytosol)
   Genes: fig|267377.1.peg.897

3. N2-Acetyl-L-ornithine:L-glutamate N-acetyltransferase (rxn01636_c0), EC 2.3.1.35
   L-Glutamate + N-Acetylornithine ⇌ N-Acetyl-L-glutamate + Ornithine  (cytosol)
   Genes: fig|267377.1.peg.897

4. ATP:N-acetyl-L-glutamate 5-phosphotransferase (rxn01917_c0), EC 2.7.2.8
   H + ATP + N-Acetyl-L-glutamate ⇌ ADP + n-acetylglutamyl-phosphate  (cytosol)
   Genes: fig|267377.1.peg.63

5. N-Acetyl-L-glutamate-5-semialdehyde:NADP+ 5-oxidoreductase (rxn02465_c0), EC 1.2.1.38
   NADPH + n-acetylglutamyl-phosphate → NADP + Phosphate + 2-Acetamido-5-oxopentanoate  (cytosol)
   Genes: fig|267377.1.peg.116

6. Carbamoyl-phosphate:L-ornithine carbamoyltransferase (rxn01019_c0), EC 2.1.3.3
   Carbamoylphosphate + Ornithine → 2 H + Phosphate + Citrulline  (cytosol)
   Genes: fig|267377.1.peg.553

7. N2-Acetyl-L-ornithine amidohydrolase (rxn00469_c0), EC 3.5.1.14, 3.5.1.16
   H2O + N-Acetylornithine ⇌ Acetate + Ornithine  (cytosol)
   Genes: fig|267377.1.peg.1398

8. L-Ornithine carboxy-lyase (rxn00470_c0), EC 4.1.1.17
   H + Ornithine → CO2 + Putrescine  (cytosol)
   Genes: unknown gene

9. L-Ornithine ammonia-lyase(cyclizing) (rxn00471_c0), EC 4.3.1.12
   Ornithine → H + NH3 + L-Proline  (cytosol)
   Genes: unknown gene

10. Agmatine amidinohydrolase (rxn00858_c0), EC 3.5.3.11
   H2O + Agmatine → Putrescine + Urea  (cytosol)
   Genes: fig|267377.1.peg.1585

Genes: fig|267377.1.peg.1101, fig|267377.1.peg.897, fig|267377.1.peg.116, fig|267377.1.peg.553, fig|267377.1.peg.1398, fig|267377.1.peg.63, fig|267377.1.peg.1585